A KEGG organism pathway
Organism: Brachybacterium ginsengisoli (Prokaryotes > Bacteria > Actinomycetota > Brachybacterium) (part 2 of 6)
Derived from the reference map by orthology, which does not show that the pathway is active here.

Reaction sequence 16
Step 2: UDP <=> UTP. ATP + UDP <=> ADP + UTP (R00156, EC 2.7.4.6). Catalysed by nucleoside-diphosphate kinase: CFK41_11970.
Step 3: UTP <=> CTP. ATP + UTP + Ammonia <=> ADP + Orthophosphate + CTP (R00571, EC 6.3.4.2). Catalysed by CTP synthase: CFK41_10080. Alternatively: ATP + UTP + L-Glutamine + H2O <=> ADP + Orthophosphate + CTP + L-Glutamate (R00573, EC 6.3.4.2). Catalysed by CTP synthase: CFK41_10080.
Step 4: CTP <=> CDP. ATP + CDP <=> ADP + CTP (R00570, EC 2.7.4.6). Catalysed by nucleoside-diphosphate kinase: CFK41_11970.

Reaction sequence 17
Step 1: L-Aspartate <=> 4-Phospho-L-aspartate. Reaction R00480 (CFK41_02225), as in step 1 of reaction sequence 7.
Step 2: 4-Phospho-L-aspartate <=> L-Aspartate 4-semialdehyde. Reaction R02291 (CFK41_02230), as in step 2 of reaction sequence 7.
Step 3: L-Aspartate 4-semialdehyde <=> L-2,4-Diaminobutanoate. L-Glutamate + L-Aspartate 4-semialdehyde <=> 2-Oxoglutarate + L-2,4-Diaminobutanoate (R06977, EC 2.6.1.76). Catalysed by diaminobutyrate-2-oxoglutarate transaminase: ectB (CFK41_04040), CFK41_09095.
Step 4: L-2,4-Diaminobutanoate <=> N(gamma)-Acetyldiaminobutyrate. L-2,4-Diaminobutanoate + Acetyl-CoA <=> N(gamma)-Acetyldiaminobutyrate + CoA (R06978, EC 2.3.1.178). Catalysed by L-2,4-diaminobutyric acid acetyltransferase: ectA (CFK41_04045).
Step 5: N(gamma)-Acetyldiaminobutyrate <=> Ectoine. N(gamma)-Acetyldiaminobutyrate <=> H2O + Ectoine (R06979, EC 4.2.1.108). Catalysed by L-ectoine synthase: ectC (CFK41_04035).

Reaction sequence 18
Step 1: D-Glucuronate <=> D-Fructuronate (R01482, EC 5.3.1.12). Catalysed by glucuronate isomerase: CFK41_00430.
Step 2: D-Fructuronate <=> D-Mannonate. D-Mannonate + NAD+ <=> D-Fructuronate + NADH + H+ (R02454, EC 1.1.1.57). Catalysed by fructuronate reductase: CFK41_00435, CFK41_16535.
Step 3: D-Mannonate <=> 2-Dehydro-3-deoxy-D-gluconate. D-Mannonate <=> 2-Dehydro-3-deoxy-D-gluconate + H2O (R05606, EC 4.2.1.8). Catalysed by mannonate dehydratase: CFK41_16570.
Step 4: 2-Dehydro-3-deoxy-D-gluconate <=> 2-Dehydro-3-deoxy-6-phospho-D-gluconate. ATP + 2-Dehydro-3-deoxy-D-gluconate <=> ADP + 2-Dehydro-3-deoxy-6-phospho-D-gluconate (R01541, EC 2.7.1.45). Catalysed by 2-dehydro-3-deoxygluconokinase: CFK41_14585, CFK41_16550.
Step 5: 2-Dehydro-3-deoxy-6-phospho-D-gluconate <=> Pyruvate + D-Glyceraldehyde 3-phosphate. 2-Dehydro-3-deoxy-6-phospho-D-gluconate <=> D-Glyceraldehyde 3-phosphate + Pyruvate (R05605, EC 4.1.2.14). Catalysed by 2-dehydro-3-deoxyphosphogluconate aldolase / (4S)-4-hydroxy-2-oxoglutarate aldolase: CFK41_14580, CFK41_16545.

Reaction sequence 19
Step 1: L-Aspartate <=> Iminoaspartate. L-Aspartate + Oxygen <=> Iminoaspartate + Hydrogen peroxide (R00481, EC 1.4.3.16). Catalysed by L-aspartate oxidase: nadB (CFK41_15360).
Step 2: Iminoaspartate <=> Quinolinate. Quinolinate + 2 H2O + Orthophosphate <=> Iminoaspartate + Glycerone phosphate (R04292, EC 2.5.1.72). Catalysed by quinolinate synthase: CFK41_15365.
Step 3: Quinolinate <=> Nicotinate D-ribonucleotide. Nicotinate D-ribonucleotide + Diphosphate + CO2 <=> Quinolinate + 5-Phospho-alpha-D-ribose 1-diphosphate (R03348, EC 2.4.2.19). Catalysed by nicotinate-nucleotide pyrophosphorylase (carboxylating): CFK41_15355.
Step 4: Nicotinate D-ribonucleotide <=> Deamino-NAD+. ATP + Nicotinate D-ribonucleotide <=> Diphosphate + Deamino-NAD+ (R03005, EC 2.7.7.18). Catalysed by nicotinate-nucleotide adenylyltransferase: CFK41_07550.
Step 5: Deamino-NAD+ <=> NAD+. ATP + Deamino-NAD+ + L-Glutamine + H2O <=> AMP + Diphosphate + NAD+ + L-Glutamate (R00257, EC 6.3.5.1). Catalysed by NAD+ synthase (glutamine-hydrolysing): CFK41_02215.

Reaction sequence 20
Step 1: Pantothenate <=> D-4'-Phosphopantothenate. ATP + Pantothenate <=> ADP + D-4'-Phosphopantothenate (R03018, EC 2.7.1.33). Catalysed by type I pantothenate kinase: CFK41_04905.
Step 2: D-4'-Phosphopantothenate <=> (R)-4'-Phosphopantothenoyl-L-cysteine. CTP + D-4'-Phosphopantothenate + L-Cysteine <=> CMP + Diphosphate + (R)-4'-Phosphopantothenoyl-L-cysteine (R04231, EC 6.3.2.5). Catalysed by phosphopantothenoylcysteine decarboxylase / phosphopantothenate---cysteine ligase: coaBC (CFK41_09495).
Step 3: (R)-4'-Phosphopantothenoyl-L-cysteine <=> Pantetheine 4'-phosphate. (R)-4'-Phosphopantothenoyl-L-cysteine <=> Pantetheine 4'-phosphate + CO2 (R03269, EC 4.1.1.36). Catalysed by phosphopantothenoylcysteine decarboxylase / phosphopantothenate---cysteine ligase: coaBC.
Step 4: Pantetheine 4'-phosphate <=> Dephospho-CoA. ATP + Pantetheine 4'-phosphate <=> Diphosphate + Dephospho-CoA (R03035, EC 2.7.7.3). Catalysed by pantetheine-phosphate adenylyltransferase: CFK41_07460.
Step 5: Dephospho-CoA <=> CoA. ATP + Dephospho-CoA <=> ADP + CoA (R00130, EC 2.7.1.24). Catalysed by dephospho-CoA kinase: coaE (CFK41_09295).

Reaction sequence 21
Step 1: IMP <=> N6-(1,2-Dicarboxyethyl)-AMP. GTP + IMP + L-Aspartate <=> GDP + Orthophosphate + N6-(1,2-Dicarboxyethyl)-AMP (R01135, EC 6.3.4.4). Catalysed by adenylosuccinate synthase: CFK41_12455.
Step 2: N6-(1,2-Dicarboxyethyl)-AMP <=> AMP. N6-(1,2-Dicarboxyethyl)-AMP <=> Fumarate + AMP (R01083, EC 4.3.2.2). Catalysed by adenylosuccinate lyase: CFK41_03640.
Step 3: AMP <=> ADP. ATP + AMP <=> 2 ADP (R00127, EC 2.7.4.3). Catalysed by adenylate kinase: CFK41_04690.
Step 4: ADP <=> ATP. ATP + NDP <=> ADP + Nucleoside triphosphate (R00331, EC 2.7.4.6). Catalysed by nucleoside-diphosphate kinase: CFK41_11970.

Reaction sequence 22
Step 1: Tetrahydrofolate <=> 5,10-Methylenetetrahydrofolate. 5,10-Methylenetetrahydrofolate + Glycine + H2O <=> Tetrahydrofolate + L-Serine (R00945, EC 2.1.2.1). Catalysed by glycine hydroxymethyltransferase: CFK41_05970.
Step 2: 5,10-Methylenetetrahydrofolate <=> 5,10-Methenyltetrahydrofolate. 5,10-Methylenetetrahydrofolate + NADP+ <=> 5,10-Methenyltetrahydrofolate + NADPH (R01220, EC 1.5.1.5). Catalysed by methylenetetrahydrofolate dehydrogenase (NADP+) / methenyltetrahydrofolate cyclohydrolase: CFK41_05975.
Step 3: 5,10-Methenyltetrahydrofolate <=> 10-Formyltetrahydrofolate. 5,10-Methenyltetrahydrofolate + H2O <=> 10-Formyltetrahydrofolate + H+ (R01655, EC 3.5.4.9). Catalysed by methylenetetrahydrofolate dehydrogenase (NADP+) / methenyltetrahydrofolate cyclohydrolase: CFK41_05975.
Step 4: 10-Formyltetrahydrofolate <=> Tetrahydrofolate. Tetrahydrofolate + Formate + ATP <=> ADP + Orthophosphate + 10-Formyltetrahydrofolate (R00943, EC 6.3.4.3). Catalysed by formate--tetrahydrofolate ligase: CFK41_03835.

Reaction sequence 23 (genes listed for only part of it)
Step 1: L-Histidine <=> Urocanate. L-Histidine <=> Urocanate + Ammonia (R01168, EC 4.3.1.3). Catalysed by histidine ammonia-lyase: hutH (CFK41_00690).
Step 2: Urocanate <=> 4-Imidazolone-5-propanoate. 4-Imidazolone-5-propanoate <=> Urocanate + H2O (R02914, EC 4.2.1.49). Catalysed by urocanate hydratase: CFK41_00675.
Step 3: 4-Imidazolone-5-propanoate <=> N-Formimino-L-glutamate. 4-Imidazolone-5-propanoate + H2O <=> N-Formimino-L-glutamate (R02288, EC 3.5.2.7). Catalysed by imidazolonepropionase: CFK41_00680.
Step 4: N-Formimino-L-glutamate <=> N-Formyl-L-glutamate. Reaction R02286. No gene is listed for this step.
Step 5: N-Formyl-L-glutamate <=> L-Glutamate. Reaction R00525. No gene is listed for this step.
  Alternative to steps 4-5: N-Formimino-L-glutamate <=> L-Glutamate. N-Formimino-L-glutamate + H2O <=> L-Glutamate + Formamide (R02285, EC 3.5.3.8). Catalysed by formiminoglutamase: hutG (CFK41_00650).

Reaction sequence 24
Step 1: alpha-D-Glucose <=> alpha-D-Glucose 6-phosphate. Reaction R01786 (CFK41_09820, CFK41_12790), as in step 1 of reaction sequence 5. Alternatively: Reaction R02189 (CFK41_08445), as in step 1 of reaction sequence 5.
Step 2: alpha-D-Glucose 6-phosphate <=> D-Glucose 1-phosphate. D-Glucose 1-phosphate <=> alpha-D-Glucose 6-phosphate (R00959, EC 5.4.2.2). Catalysed by phosphoglucomutase: CFK41_13255.
Step 3: D-Glucose 1-phosphate <=> UDP-glucose. UTP + D-Glucose 1-phosphate <=> Diphosphate + UDP-glucose (R00289, EC 2.7.7.9). Catalysed by UTP--glucose-1-phosphate uridylyltransferase: CFK41_08000.

Reaction sequence 25
Step 1: Choline <=> Betaine aldehyde. Choline + Oxygen <=> Betaine aldehyde + Hydrogen peroxide (R01022, EC 1.1.3.17). Catalysed by choline oxidase: CFK41_05355.
Step 2: Betaine aldehyde <=> Betaine. Betaine aldehyde + NAD+ + H2O <=> Betaine + NADH + 2 H+ (R02565, EC 1.2.1.8). Catalysed by betaine-aldehyde dehydrogenase: CFK41_05360. Alternatively: Betaine aldehyde + NADP+ + H2O <=> Betaine + NADPH + 2 H+ (R02566, EC 1.2.1.8). Catalysed by betaine-aldehyde dehydrogenase: CFK41_05360. Alternatively: Betaine aldehyde + Oxygen + H2O <=> Betaine + Hydrogen peroxide (R08211, EC 1.1.3.17). Catalysed by choline oxidase: CFK41_05355.

Reaction sequence 26
Step 1: Glycine + Lipoylprotein <=> [Protein]-S8-aminomethyldihydrolipoyllysine + CO2 (R03425, EC 1.4.4.2). Catalysed by glycine cleavage system P protein (glycine dehydrogenase): gcvP (CFK41_10740).
Step 2: [Protein]-S8-aminomethyldihydrolipoyllysine + Tetrahydrofolate <=> Dihydrolipoylprotein + 5,10-Methylenetetrahydrofolate + Ammonia (R04125, EC 2.1.2.10). Catalysed by glycine cleavage system T protein (aminomethyltransferase): gcvT (CFK41_10750).
Step 3: Dihydrolipoylprotein <=> Lipoylprotein. Dihydrolipoylprotein + NAD+ <=> Lipoylprotein + NADH + H+ (R03815, EC 1.8.1.4). Catalysed by dihydrolipoyl dehydrogenase: lpdA.
Step 4: From the substrate of step 2: Glycine + Tetrahydrofolate <=> Ammonia + 5,10-Methylenetetrahydrofolate. Glycine + Tetrahydrofolate + NAD+ <=> 5,10-Methylenetetrahydrofolate + Ammonia + CO2 + NADH + H+ (R01221, EC 1.4.1.27). Catalysed by glycine cleavage system P protein (glycine dehydrogenase): gcvP; dihydrolipoyl dehydrogenase: lpdA; glycine cleavage system T protein (aminomethyltransferase): gcvT; glycine cleavage system H protein: gcvH (CFK41_10745).

Reaction sequence 27
Step 1: 3-Methyl-2-oxobutanoic acid + Acetyl-CoA <=> alpha-Isopropylmalate. alpha-Isopropylmalate + CoA <=> Acetyl-CoA + 3-Methyl-2-oxobutanoic acid + H2O (R01213, EC 2.3.3.13). Catalysed by 2-isopropylmalate synthase: CFK41_07265, leuA (CFK41_08200).
Step 2: alpha-Isopropylmalate => (2R,3S)-3-Isopropylmalate. alpha-Isopropylmalate <=> 2-Isopropylmaleate + H2O (R03968, EC 4.2.1.33). Catalysed by 3-isopropylmalate/(R)-2-methylmalate dehydratase large subunit: leuC (CFK41_07355); 3-isopropylmalate/(R)-2-methylmalate dehydratase small subunit: leuD (CFK41_07360). Then: (2R,3S)-3-Isopropylmalate <=> 2-Isopropylmaleate + H2O (R04001, EC 4.2.1.33). Catalysed by 3-isopropylmalate/(R)-2-methylmalate dehydratase large subunit: leuC; 3-isopropylmalate/(R)-2-methylmalate dehydratase small subunit: leuD.
Step 3: (2R,3S)-3-Isopropylmalate <=> 4-Methyl-2-oxopentanoate. (2R,3S)-3-Isopropylmalate + NAD+ <=> (2S)-2-Isopropyl-3-oxosuccinate + NADH + H+ (R04426, EC 1.1.1.85). Catalysed by 3-isopropylmalate dehydrogenase: CFK41_07255. Then: 4-Methyl-2-oxopentanoate + CO2 <=> (2S)-2-Isopropyl-3-oxosuccinate (R01652). Non-enzymatic.

Reaction sequence 28
Step 1: Octanoyl-[acp] <=> [Lipoyl-carrier protein E2]-N6-octanoyl-L-lysine. Octanoyl-[acp] + Lipoyl-carrier protein E2 <=> [Lipoyl-carrier protein E2]-N6-octanoyl-L-lysine + Acyl-carrier protein (R12427, EC 2.3.1.181). Catalysed by lipoyl(octanoyl) transferase: CFK41_08515.
Step 2: [Lipoyl-carrier protein E2]-N6-octanoyl-L-lysine <=> Enzyme N6-(dihydrolipoyl)lysine. [Lipoyl-carrier protein E2]-N6-octanoyl-L-lysine + [Fe-S] cluster scaffold protein carrying a [4Fe-4S]2+ cluster + 2 S-Adenosyl-L-methionine + 2 Reduced [2Fe-2S] ferredoxin + 8 H+ <=> Enzyme N6-(dihydrolipoyl)lysine + [Fe-S] cluster scaffold protein + 2 Hydrogen sulfide + 4 Fe2+ + 2 L-Methionine + 2 5'-Deoxyadenosine + 2 Oxidized [2Fe-2S] ferredoxin (R12423, EC 2.8.1.8). Catalysed by lipoyl synthase: lipA (CFK41_08510).
Step 3: From the substrate of step 1: Octanoyl-[acp] <=> [Glycine cleavage system H]-N6-octanoyl-L-lysine. Octanoyl-[acp] + Glycine cleavage system H <=> [Glycine cleavage system H]-N6-octanoyl-L-lysine + Acyl-carrier protein (R12428, EC 2.3.1.181). Catalysed by lipoyl(octanoyl) transferase: CFK41_08515.
Step 4: [Glycine cleavage system H]-N6-octanoyl-L-lysine <=> Dihydrolipoylprotein. [Glycine cleavage system H]-N6-octanoyl-L-lysine + [Fe-S] cluster scaffold protein carrying a [4Fe-4S]2+ cluster + 2 S-Adenosyl-L-methionine + 2 Reduced [2Fe-2S] ferredoxin + 8 H+ <=> Dihydrolipoylprotein + [Fe-S] cluster scaffold protein + 2 Hydrogen sulfide + 4 Fe2+ + 2 L-Methionine + 2 5'-Deoxyadenosine + 2 Oxidized [2Fe-2S] ferredoxin (R12424, EC 2.8.1.8). Catalysed by lipoyl synthase: lipA.

Reaction sequence 29
Step 1: 5-(2-Hydroxyethyl)-4-methylthiazole <=> 4-Methyl-5-(2-phosphooxyethyl)thiazole. ATP + 5-(2-Hydroxyethyl)-4-methylthiazole <=> ADP + 4-Methyl-5-(2-phosphooxyethyl)thiazole (R04448, EC 2.7.1.50). Catalysed by hydroxyethylthiazole kinase: CFK41_02805.
Step 2: New starting compound: 4-Amino-5-hydroxymethyl-2-methylpyrimidine <=> 4-Amino-2-methyl-5-(phosphooxymethyl)pyrimidine. ATP + 4-Amino-5-hydroxymethyl-2-methylpyrimidine <=> ADP + 4-Amino-2-methyl-5-(phosphooxymethyl)pyrimidine (R03471, EC 2.7.1.49). Catalysed by hydroxymethylpyrimidine/phosphomethylpyrimidine kinase: thiD (CFK41_02815), CFK41_12855.
Step 3: 4-Amino-2-methyl-5-(phosphooxymethyl)pyrimidine <=> 4-Amino-5-hydroxymethyl-2-methylpyrimidine diphosphate. ATP + 4-Amino-2-methyl-5-(phosphooxymethyl)pyrimidine <=> ADP + 4-Amino-5-hydroxymethyl-2-methylpyrimidine diphosphate (R04509, EC 2.7.4.7). Catalysed by hydroxymethylpyrimidine/phosphomethylpyrimidine kinase: thiD, CFK41_12855.
Step 4: 4-Amino-5-hydroxymethyl-2-methylpyrimidine diphosphate + 4-Methyl-5-(2-phosphooxyethyl)thiazole <=> Thiamin monophosphate. 4-Amino-5-hydroxymethyl-2-methylpyrimidine diphosphate + 4-Methyl-5-(2-phosphooxyethyl)thiazole <=> Diphosphate + Thiamin monophosphate (R03223, EC 2.5.1.3). Catalysed by thiamine-phosphate pyrophosphorylase: CFK41_02800.

Reaction sequence 30
Step 1: 3-Phospho-D-glycerate <=> 3-Phosphonooxypyruvate. 3-Phospho-D-glycerate + NAD+ <=> 3-Phosphonooxypyruvate + NADH + H+ (R01513, EC 1.1.1.95). Catalysed by D-3-phosphoglycerate dehydrogenase / 2-oxoglutarate reductase: CFK41_07250, CFK41_14675, CFK41_17040.
Step 2: 3-Phosphonooxypyruvate <=> O-Phospho-L-serine. O-Phospho-L-serine + 2-Oxoglutarate <=> 3-Phosphonooxypyruvate + L-Glutamate (R04173, EC 2.6.1.52). Catalysed by phosphoserine aminotransferase: CFK41_10155.
Step 3: O-Phospho-L-serine <=> L-Serine. O-Phospho-L-serine + H2O <=> L-Serine + Orthophosphate (R00582, EC 3.1.3.3). Catalysed by phosphoserine phosphatase: serB (CFK41_08805).

Reaction sequence 31
Step 1: Dimethylallyl diphosphate + Isopentenyl diphosphate <=> Geranyl diphosphate. Dimethylallyl diphosphate + Isopentenyl diphosphate <=> Diphosphate + Geranyl diphosphate (R01658, EC 2.5.1.1). Catalysed by geranylgeranyl diphosphate synthase, type I: CFK41_09785; geranylgeranyl diphosphate synthase, type II: CFK41_14900.
Step 2: Geranyl diphosphate + Isopentenyl diphosphate <=> trans,trans-Farnesyl diphosphate. Geranyl diphosphate + Isopentenyl diphosphate <=> Diphosphate + trans,trans-Farnesyl diphosphate (R02003, EC 2.5.1.10). Catalysed by geranylgeranyl diphosphate synthase, type I: CFK41_09785; geranylgeranyl diphosphate synthase, type II: CFK41_14900.
Step 3: trans,trans-Farnesyl diphosphate + Isopentenyl diphosphate <=> Geranylgeranyl diphosphate. trans,trans-Farnesyl diphosphate + Isopentenyl diphosphate <=> Diphosphate + Geranylgeranyl diphosphate (R02061, EC 2.5.1.29). Catalysed by geranylgeranyl diphosphate synthase, type I: CFK41_09785; geranylgeranyl diphosphate synthase, type II: CFK41_14900.

Reaction sequence 32
Step 1: L-Glutamate <=> L-Glutamyl 5-phosphate. ATP + L-Glutamate <=> ADP + L-Glutamyl 5-phosphate (R00239, EC 2.7.2.11). Catalysed by glutamate 5-kinase: CFK41_07535.
Step 2: L-Glutamyl 5-phosphate <=> L-Glutamate 5-semialdehyde. L-Glutamate 5-semialdehyde + Orthophosphate + NADP+ <=> L-Glutamyl 5-phosphate + NADPH + H+ (R03313, EC 1.2.1.41). Catalysed by glutamate-5-semialdehyde dehydrogenase: CFK41_07540.
Step 3: L-Glutamate 5-semialdehyde <=> (S)-1-Pyrroline-5-carboxylate. L-Glutamate 5-semialdehyde <=> (S)-1-Pyrroline-5-carboxylate + H2O (R03314). Non-enzymatic.
Step 4: (S)-1-Pyrroline-5-carboxylate <=> L-Proline. L-Proline + NADP+ <=> (S)-1-Pyrroline-5-carboxylate + NADPH + H+ (R01251, EC 1.5.1.2). Catalysed by pyrroline-5-carboxylate reductase: proC (CFK41_04280).

Reaction sequence 33
Step 1: Carbamoyl phosphate + L-Ornithine <=> L-Citrulline. Carbamoyl phosphate + L-Ornithine <=> Orthophosphate + L-Citrulline (R01398, EC 2.1.3.3). Catalysed by ornithine carbamoyltransferase: argF (CFK41_05805).
Step 2: L-Citrulline + L-Aspartate <=> N-(L-Arginino)succinate. ATP + L-Citrulline + L-Aspartate <=> AMP + Diphosphate + N-(L-Arginino)succinate (R01954, EC 6.3.4.5). Catalysed by argininosuccinate synthase: CFK41_05815.
Step 3: N-(L-Arginino)succinate <=> L-Arginine + Fumarate. N-(L-Arginino)succinate <=> Fumarate + L-Arginine (R01086, EC 4.3.2.1). Catalysed by argininosuccinate lyase: argH (CFK41_05820).

Reaction sequence 34
Step 1: D-Fructose 6-phosphate <=> D-Mannose 6-phosphate. D-Mannose 6-phosphate <=> D-Fructose 6-phosphate (R00772, EC 5.3.1.8). Catalysed by mannose-6-phosphate isomerase: manA (CFK41_15915).
Step 2: D-Mannose 6-phosphate <=> D-Mannose 1-phosphate (R01818, EC 5.4.2.8). Catalysed by phosphomannomutase: CFK41_06080, CFK41_06285.
Step 3: D-Mannose 1-phosphate <=> GDP-mannose. GTP + D-Mannose 1-phosphate <=> Diphosphate + GDP-mannose (R00885, EC 2.7.7.13). Catalysed by mannose-1-phosphate guanylyltransferase: CFK41_06010.

Reaction sequence 35
Step 1: L-Serine <=> O-Acetyl-L-serine. L-Serine + Acetyl-CoA <=> O-Acetyl-L-serine + CoA (R00586, EC 2.3.1.30). Catalysed by serine O-acetyltransferase: cysE (CFK41_10775).
Step 2: O-Acetyl-L-serine + Hydrogen sulfide <=> L-Cysteine. O-Acetyl-L-serine + Hydrogen sulfide <=> L-Cysteine + Acetate (R00897, EC 2.5.1.47). Catalysed by cysteine synthase: CFK41_00960, cysK (CFK41_10780).

Reaction sequence 36
Step 1: Acetyl-CoA <=> Acetyl phosphate. Acetyl-CoA + Orthophosphate <=> CoA + Acetyl phosphate (R00230, EC 2.3.1.8). Catalysed by phosphate acetyltransferase: CFK41_12530.
Step 2: Acetyl phosphate <=> Acetate. ATP + Acetate <=> ADP + Acetyl phosphate (R00315, EC 2.7.2.1). Catalysed by acetate kinase: CFK41_12535.

Reaction sequence 37
Step 1: UDP-N-acetyl-alpha-D-glucosamine <=> UDP-N-acetyl-D-mannosamine (R00420, EC 5.1.3.14). Catalysed by UDP-N-acetylglucosamine 2-epimerase (non-hydrolysing): CFK41_02435.
Step 2: UDP-N-acetyl-D-mannosamine <=> UDP-N-acetyl-D-mannosaminouronate. UDP-N-acetyl-D-mannosamine + 2 NAD+ + H2O <=> UDP-N-acetyl-D-mannosaminouronate + 2 NADH + 2 H+ (R03317, EC 1.1.1.336). Catalysed by UDP-N-acetyl-D-mannosaminuronic acid dehydrogenase: CFK41_02495.

Reaction sequence 38
Step 1: UDP-glucose <=> UDP-alpha-D-galactose (R00291, EC 5.1.3.2). Catalysed by UDP-glucose 4-epimerase: CFK41_09385, galE (CFK41_12320).
Step 2: UDP-alpha-D-galactose <=> UDP-alpha-D-galactofuranose (R00505, EC 5.4.99.9). Catalysed by UDP-galactopyranose mutase: glf (CFK41_06230).

Reaction sequence 39 (genes listed for only part of it)
Step 1: GTP <=> Formamidopyrimidine nucleoside triphosphate. GTP + H2O <=> Formamidopyrimidine nucleoside triphosphate (R00428, EC 3.5.4.16). Catalysed by GTP cyclohydrolase IA: folE (CFK41_10500).
Step 2: Formamidopyrimidine nucleoside triphosphate <=> 2,5-Diaminopyrimidine nucleoside triphosphate. Formamidopyrimidine nucleoside triphosphate + H2O <=> 2,5-Diaminopyrimidine nucleoside triphosphate + Formate (R05046, EC 3.5.4.16). Catalysed by GTP cyclohydrolase IA: folE.
Step 3: 2,5-Diaminopyrimidine nucleoside triphosphate <=> 2,5-Diamino-6-(5'-triphosphoryl-3',4'-trihydroxy-2'-oxopentyl)-amino-4-oxopyrimidine (R05048, EC 3.5.4.16). Catalysed by GTP cyclohydrolase IA: folE.
Step 4: 2,5-Diamino-6-(5'-triphosphoryl-3',4'-trihydroxy-2'-oxopentyl)-amino-4-oxopyrimidine <=> 7,8-Dihydroneopterin 3'-triphosphate. 7,8-Dihydroneopterin 3'-triphosphate + H2O <=> 2,5-Diamino-6-(5'-triphosphoryl-3',4'-trihydroxy-2'-oxopentyl)-amino-4-oxopyrimidine (R04639, EC 3.5.4.16). Catalysed by GTP cyclohydrolase IA: folE.
Step 5: 7,8-Dihydroneopterin 3'-triphosphate <=> Dihydroneopterin phosphate. Reaction R04638. No gene is listed for this step.
Step 6: Dihydroneopterin phosphate <=> 7,8-Dihydroneopterin. Reaction R04621. No gene is listed for this step.
  Alternative to steps 5-6: 7,8-Dihydroneopterin 3'-triphosphate <=> 7,8-Dihydroneopterin. 7,8-Dihydroneopterin 3'-triphosphate + 3 H2O <=> 7,8-Dihydroneopterin + 3 Orthophosphate (R04620, EC 3.1.3.1). Catalysed by alkaline phosphatase D: CFK41_05270.
Step 7: 7,8-Dihydroneopterin <=> 6-(Hydroxymethyl)-7,8-dihydropterin. 7,8-Dihydroneopterin <=> Glycolaldehyde + 6-(Hydroxymethyl)-7,8-dihydropterin (R03504, EC 4.1.2.25). Catalysed by dihydroneopterin aldolase / 2-amino-4-hydroxy-6-hydroxymethyldihydropteridine diphosphokinase: CFK41_10490.
Step 8: 6-(Hydroxymethyl)-7,8-dihydropterin <=> 6-Hydroxymethyl-7,8-dihydropterin diphosphate. ATP + 6-(Hydroxymethyl)-7,8-dihydropterin <=> AMP + 6-Hydroxymethyl-7,8-dihydropterin diphosphate (R03503, EC 2.7.6.3). Catalysed by dihydroneopterin aldolase / 2-amino-4-hydroxy-6-hydroxymethyldihydropteridine diphosphokinase: CFK41_10490.
Step 9: From the product of step 7: 6-(Hydroxymethyl)-7,8-dihydropterin <=> Dihydropteroate. 6-(Hydroxymethyl)-7,8-dihydropterin + 4-Aminobenzoate <=> Dihydropteroate + H2O (R03066, EC 2.5.1.15). Catalysed by dihydropteroate synthase: folP (CFK41_03040), folP (CFK41_10495).
Step 10: From the product of step 8: 6-Hydroxymethyl-7,8-dihydropterin diphosphate <=> Dihydropteroate. 6-Hydroxymethyl-7,8-dihydropterin diphosphate + 4-Aminobenzoate <=> Diphosphate + Dihydropteroate (R03067, EC 2.5.1.15). Catalysed by dihydropteroate synthase: folP.
Step 11: Dihydropteroate <=> Dihydrofolate. ATP + Dihydropteroate + L-Glutamate <=> ADP + Orthophosphate + Dihydrofolate (R02237, EC 6.3.2.12, 6.3.2.17). Catalysed by dihydrofolate synthase / folylpolyglutamate synthase: CFK41_11980.
Step 12: Dihydrofolate <=> Tetrahydrofolate. Tetrahydrofolate + NAD+ <=> Dihydrofolate + NADH + H+ (R00936, EC 1.5.1.3). Catalysed by dihydrofolate reductase: CFK41_01655. Alternatively: Tetrahydrofolate + NADP+ <=> Dihydrofolate + NADPH + H+ (R00939, EC 1.5.1.3). Catalysed by dihydrofolate reductase: CFK41_01655.

Reaction sequence 40 (genes listed for only part of it)
Step 1: L-Glutamate <=> L-Glutamyl-tRNA(Glu). tRNA(Glu) + L-Glutamate + ATP <=> L-Glutamyl-tRNA(Glu) + Diphosphate + AMP (R05578, EC 6.1.1.17). Catalysed by glutamyl-tRNA synthetase: CFK41_07325, CFK41_16190.
Step 2: L-Glutamyl-tRNA(Glu) <=> (S)-4-Amino-5-oxopentanoate. L-Glutamyl-tRNA(Glu) + NADPH + H+ <=> (S)-4-Amino-5-oxopentanoate + tRNA(Glu) + NADP+ (R04109, EC 1.2.1.70). Catalysed by glutamyl-tRNA reductase: CFK41_03175.
Step 3: (S)-4-Amino-5-oxopentanoate <=> 5-Aminolevulinate. 5-Aminolevulinate <=> (S)-4-Amino-5-oxopentanoate (R02272, EC 5.4.3.8). Catalysed by glutamate-1-semialdehyde 2,1-aminomutase: hemL (CFK41_03135).
Step 4: 5-Aminolevulinate <=> Porphobilinogen. 2 5-Aminolevulinate <=> Porphobilinogen + 2 H2O (R00036, EC 4.2.1.24). Catalysed by porphobilinogen synthase: CFK41_03140.
Step 5: Porphobilinogen <=> Hydroxymethylbilane. 4 Porphobilinogen + H2O <=> Hydroxymethylbilane + 4 Ammonia (R00084, EC 2.5.1.61). Catalysed by hydroxymethylbilane synthase: CFK41_03150.
Step 6: Hydroxymethylbilane <=> Uroporphyrinogen III. Hydroxymethylbilane <=> Uroporphyrinogen III + H2O (R03165, EC 4.2.1.75). Catalysed by uroporphyrinogen-III synthase: CFK41_03145, CFK41_16670.
Step 7: Uroporphyrinogen III <=> Coproporphyrinogen III. Uroporphyrinogen III <=> Coproporphyrinogen III + 4 CO2 (R03197, EC 4.1.1.37). Catalysed by uroporphyrinogen decarboxylase: CFK41_03170.
Step 8: Coproporphyrinogen III <=> Protoporphyrinogen IX. Reaction R03220 or R06895. No gene is listed for this step.
Step 9: Protoporphyrinogen IX <=> Protoporphyrin. Protoporphyrinogen IX + 3 Oxygen <=> Protoporphyrin + 3 Hydrogen peroxide (R03222, EC 1.3.3.4). Catalysed by protoporphyrinogen/coproporphyrinogen III oxidase: hemG (CFK41_03165). Alternatively: Protoporphyrinogen IX + 3 Quinone <=> Protoporphyrin + 3 Hydroquinone (R09489, EC 1.3.5.3). Catalysed by menaquinone-dependent protoporphyrinogen oxidase: CFK41_17255.
Step 10: Protoporphyrin <=> Heme. Protoporphyrin + Fe2+ <=> Heme + 2 H+ (R00310, EC 4.98.1.1). Catalysed by protoporphyrin/coproporphyrin ferrochelatase: CFK41_03155.

Reaction sequence 41 (genes listed for only part of it)
Step 1: GTP <=> 2,5-Diamino-6-(5-phospho-D-ribosylamino)pyrimidin-4(3H)-one. GTP + 4 H2O <=> Formate + 2,5-Diamino-6-(5-phospho-D-ribosylamino)pyrimidin-4(3H)-one + 2 Orthophosphate (R00425, EC 3.5.4.25). Catalysed by 3,4-dihydroxy 2-butanone 4-phosphate synthase / GTP cyclohydrolase II: CFK41_17445.
Step 2: 2,5-Diamino-6-(5-phospho-D-ribosylamino)pyrimidin-4(3H)-one <=> 5-Amino-6-(5'-phosphoribosylamino)uracil. 2,5-Diamino-6-(5-phospho-D-ribosylamino)pyrimidin-4(3H)-one + H2O <=> 5-Amino-6-(5'-phosphoribosylamino)uracil + Ammonia (R03459, EC 3.5.4.26). Catalysed by diaminohydroxyphosphoribosylaminopyrimidine deaminase / 5-amino-6-(5-phosphoribosylamino)uracil reductase: ribD (CFK41_17455).
Step 3: 5-Amino-6-(5'-phosphoribosylamino)uracil <=> 5-Amino-6-(5'-phospho-D-ribitylamino)uracil. 5-Amino-6-(5'-phospho-D-ribitylamino)uracil + NADP+ <=> 5-Amino-6-(5'-phosphoribosylamino)uracil + NADPH + H+ (R03458, EC 1.1.1.193). Catalysed by diaminohydroxyphosphoribosylaminopyrimidine deaminase / 5-amino-6-(5-phosphoribosylamino)uracil reductase: ribD.
Step 4: 5-Amino-6-(5'-phospho-D-ribitylamino)uracil <=> 5-Amino-6-(1-D-ribitylamino)uracil. Reaction R07280. No gene is listed for this step.
Step 5: New starting compound: D-Ribulose 5-phosphate <=> L-3,4-Dihydroxybutan-2-one 4-phosphate. D-Ribulose 5-phosphate <=> L-3,4-Dihydroxybutan-2-one 4-phosphate + Formate (R07281, EC 4.1.99.12). Catalysed by 3,4-dihydroxy 2-butanone 4-phosphate synthase / GTP cyclohydrolase II: CFK41_17445.
Step 6: 5-Amino-6-(1-D-ribitylamino)uracil + L-3,4-Dihydroxybutan-2-one 4-phosphate <=> 6,7-Dimethyl-8-(D-ribityl)lumazine. 5-Amino-6-(1-D-ribitylamino)uracil + L-3,4-Dihydroxybutan-2-one 4-phosphate <=> 6,7-Dimethyl-8-(D-ribityl)lumazine + 2 H2O + Orthophosphate (R04457, EC 2.5.1.78). Catalysed by 6,7-dimethyl-8-ribityllumazine synthase: CFK41_17440.
Step 7: 6,7-Dimethyl-8-(D-ribityl)lumazine <=> Riboflavin. 2 6,7-Dimethyl-8-(D-ribityl)lumazine <=> Riboflavin + 5-Amino-6-(1-D-ribitylamino)uracil (R00066, EC 2.5.1.9). Catalysed by riboflavin synthase: CFK41_17450.
Step 8: Riboflavin <=> FMN. ATP + Riboflavin <=> ADP + FMN (R00549, EC 2.7.1.26). Catalysed by riboflavin kinase / FMN adenylyltransferase: CFK41_11720.
Step 9: FMN <=> FAD. ATP + FMN <=> Diphosphate + FAD (R00161, EC 2.7.7.2). Catalysed by riboflavin kinase / FMN adenylyltransferase: CFK41_11720.

Reaction sequence 42 (genes listed for only part of it)
Step 1: L-Aspartate <=> 4-Phospho-L-aspartate. Reaction R00480 (CFK41_02225), as in step 1 of reaction sequence 7.
Step 2: 4-Phospho-L-aspartate <=> L-Aspartate 4-semialdehyde. Reaction R02291 (CFK41_02230), as in step 2 of reaction sequence 7.
Step 3: L-Aspartate 4-semialdehyde <=> L-Homoserine. Reaction R01773 (CFK41_06955), as in step 3 of reaction sequence 12. Alternatively: Reaction R01775 (CFK41_06955), as in step 3 of reaction sequence 12.
Step 4: L-Homoserine <=> O-Succinyl-L-homoserine. Succinyl-CoA + L-Homoserine <=> CoA + O-Succinyl-L-homoserine (R01777, EC 2.3.1.46). Catalysed by homoserine O-acetyltransferase/O-succinyltransferase: CFK41_09775.
Step 5: O-Succinyl-L-homoserine <=> L-Cystathionine. Reaction R03260. No gene is listed for this step.
Step 6: From the product of step 3: L-Homoserine <=> O-Phospho-L-homoserine. Reaction R01771 (CFK41_06965), as in step 4 of reaction sequence 12.
Step 7: O-Phospho-L-homoserine <=> L-Cystathionine. Reaction R13363. No gene is listed for this step.
Step 8: L-Cystathionine <=> L-Homocysteine. L-Cystathionine + H2O <=> L-Homocysteine + Ammonia + Pyruvate (R01286, EC 4.4.1.13). Catalysed by cysteine-S-conjugate beta-lyase: CFK41_12880.
Step 9: L-Homocysteine <=> L-Methionine. 5-Methyltetrahydropteroyltri-L-glutamate + L-Homocysteine <=> Tetrahydropteroyltri-L-glutamate + L-Methionine (R04405, EC 2.1.1.14). Catalysed by 5-methyltetrahydropteroyltriglutamate--homocysteine methyltransferase: CFK41_10735, CFK41_15795.

Reaction sequence 43 (genes listed for only part of it)
Step 1: Acetyl-CoA <=> Pyruvate. Reaction R01196 or R10866. No gene is listed for this step.
Step 2: Pyruvate <=> Phosphoenolpyruvate. ATP + Pyruvate + H2O <=> AMP + Phosphoenolpyruvate + Orthophosphate (R00199, EC 2.7.9.2). Catalysed by pyruvate, water dikinase: CFK41_00050.
Step 3: Phosphoenolpyruvate <=> Oxaloacetate. Orthophosphate + Oxaloacetate <=> H2O + Phosphoenolpyruvate + CO2 (R00345, EC 4.1.1.31). Catalysed by phosphoenolpyruvate carboxylase: CFK41_13290.
Step 4: Oxaloacetate <=> (S)-Malate. Reaction R00342. No gene is listed for this step.
Step 5: (S)-Malate <=> Fumarate. Reaction R01082 (aspA), as in step 9 of reaction sequence 2.
Step 6: Fumarate <=> Succinate. Reaction R02164 (CFK41_05995, CFK41_05990, sdhC, sdhD), as in step 8 of reaction sequence 2.
Step 7: Succinate <=> Succinyl-CoA. Reaction R00405 (CFK41_12370, CFK41_12375), as in step 7 of reaction sequence 2.
Step 8: Succinyl-CoA <=> 2-Oxoglutarate. Reaction R01197. No gene is listed for this step.
Step 9: 2-Oxoglutarate <=> Isocitrate. Reaction R00267 (CFK41_05585), as in step 3 of reaction sequence 2.
Step 10: Isocitrate <=> cis-Aconitate. Reaction R01900 (acnA, CFK41_14110), as in step 2 of reaction sequence 2.
Step 11: cis-Aconitate <=> Citrate. Reaction R01325 (acnA, CFK41_14110), as in step 2 of reaction sequence 2.
Step 12: Citrate <=> (3S)-Citryl-CoA. Reaction R01322. No gene is listed for this step.
Step 13: (3S)-Citryl-CoA <=> Oxaloacetate + Acetyl-CoA. Reaction R00354. No gene is listed for this step.

Reaction sequence 44 (genes listed for only part of it)
Step 1: L-Glutamyl-tRNA(Glu) <=> (S)-4-Amino-5-oxopentanoate. Reaction R04109 (CFK41_03175), as in step 2 of reaction sequence 40.
Step 2: (S)-4-Amino-5-oxopentanoate <=> 5-Aminolevulinate. Reaction R02272 (hemL), as in step 3 of reaction sequence 40.
Step 3: 5-Aminolevulinate <=> Porphobilinogen. Reaction R00036 (CFK41_03140), as in step 4 of reaction sequence 40.
Step 4: Porphobilinogen <=> Hydroxymethylbilane. Reaction R00084 (CFK41_03150), as in step 5 of reaction sequence 40.
Step 5: Hydroxymethylbilane <=> Uroporphyrinogen III. Reaction R03165 (CFK41_03145, CFK41_16670), as in step 6 of reaction sequence 40.
Step 6: Uroporphyrinogen III <=> Coproporphyrinogen III. Reaction R03197 (CFK41_03170), as in step 7 of reaction sequence 40.
Step 7: Coproporphyrinogen III <=> Coproporphyrin III. Coproporphyrinogen III + 3 Oxygen <=> Coproporphyrin III + 3 Hydrogen peroxide (R04178, EC 1.3.3.15). Catalysed by protoporphyrinogen/coproporphyrinogen III oxidase: hemG.
Step 8: Coproporphyrin III <=> Fe-coproporphyrin III. Fe-coproporphyrin III + 2 H+ <=> Coproporphyrin III + Fe2+ (R11329, EC 4.99.1.9). Catalysed by protoporphyrin/coproporphyrin ferrochelatase: CFK41_03155.
Step 9: Fe-coproporphyrin III <=> Heme. Reaction R11522. No gene is listed for this step.

Reaction sequence 45
Step 1: Chorismate <=> Isochorismate (R01717, EC 5.4.4.2). Catalysed by menaquinone-specific isochorismate synthase: CFK41_04410.

The pathway described above: Metabolic pathways - Brachybacterium ginsengisoli
KEGG pathway bgg01100
